AGORA2 Bacillus cereus VD107, a genome-scale metabolic model of Bacillus cereus VD107: subsystems with one or two reactions

D-Arginine and D-ornithine metabolism
1. D-Arginine:2-oxoglutarate aminotransferase
   2-Oxocarboxylate + D-arginine <-> 5-Guanidino-2-oxopentanoate + D-Amino acid + H+  (cytosol)
   Genes: WP_002171778.1 or WP_002174249.1
2. D-Ornithine:2-oxoglutarate aminotransferase
   2-Oxocarboxylate + D-ornithinium(1+) <-> 5-amino-2-oxopentanoic acid + D-Amino acid + H+  (cytosol)
   Genes: WP_002171778.1 or WP_002174249.1

Toluene degradation
1. (3S)-3-Hydroxyacyl-CoA:NAD+ oxidoreductase
   (Hydroxymethylphenyl)succinyl-CoA + NAD+ <-> Benzoylsuccinyl-CoA + H+ + NADH  (cytosol)
   Genes: WP_002174077.1 or IIM_RS19275
2. 4-Carboxymethyl-4-methylbut-2-en-1,4-olide methylmutase
   4-Methylmuconolactone <-> 3-Methylmuconolactone  (cytosol)
   Genes: WP_002010008.1

Carbon fixation pathways in prokaryotes
1. 3-Hydroxypropionyl-CoA hydro-lyase
   3-hydroxypropanoyl-CoA(4-) <-> H2O + acryloyl-CoA(4-)  (cytosol)
   Genes: WP_002173714.1 or IIM_RS16925 or WP_002170584.1 or WP_002172632.1 or WP_002173667.1 or WP_002173548.1
2. 3-Hydroxypropionyl-CoA Synthatase
   3-hydroxypropanoyl-CoA(4-) + ADP + phosphate <-> 3-hydroxypropionate + ATP + CoA  (cytosol)
   Genes: WP_002171869.1 or IIM_RS07330

Glycine, serine and threonine metabolism
1. 2-Aminobut-2-enoate aminohydrolase (spontaneous)
   2-Aminobut-2-enoate + H2O <-> 2-Oxobutanoate + Ammonium  (cytosol)
   Genes: WP_002172618.1

Steroid metabolism
1. Acetyl-CoA:cortisol O-acetyltransferase
   Acetyl-CoA + cortisol <-> CoA + Hydrocortisone acetate  (cytosol)
   Genes: WP_002175440.1
2. 3alpha,7alpha,24-trihydroxy-5beta-cholestanoyl-CoA oxidoreductase (NAD)
   25(S)-trihydroxycoprostanoyl-CoA + NAD+ <-> 3a,7a-Dihydroxy-5b-24-oxocholestanoyl-CoA + H+ + NADH  (cytosol)
   Genes: IIM_RS19275 or WP_002174077.1

Tropane, piperidine and pyridine alkaloid biosynthesis
1. acetyl-CoA:pseudotropine O-acetyltransferase
   Acetyl-CoA + Pseudotropine <-> Acetylpseudotropine + CoA  (cytosol)
   Genes: WP_002173395.1 or IIM_RS15310
2. acyl-CoA:pseudotropine O-acyltransferase
   Acyl coenzyme A + Pseudotropine <-> CoA + H+ + O-Acylpseudotropine  (cytosol)
   Genes: IIM_RS15310 or WP_002173395.1

Phosphonate and phosphinate metabolism
1. 2 aminoethylphosphonate pyruvate transaminase, EC 2.6.1.37
   (2-Aminoethyl)phosphonate + Pyruvate -> L-alanine + Phosphonoacetaldehyde  (cytosol)
   Genes: IIM_RS02755

Indole alkaloid biosynthesis
1. 17-O-acetylnorajmaline:NADP+ oxidoreductase
   17-O-Acetylnorajmaline + NADP+ <-> 1,2-Dihydrovomilenine + 2 H+ + NADPH  (cytosol)
   Genes: WP_002171627.1 or WP_002171080.1

Atrazine degradation
1. biuret amidohydrolase
   Biuret + H2O <-> Allophanate + Ammonium  (cytosol)
   Genes: IIM_RS14320 or IIM_RS13795 or WP_002173124.1 or WP_002173213.1
2. Biuret amidohydrolase
   Biuret + H2O + H+ <-> CO2 + Ammonium + Urea  (cytosol)
   Genes: WP_002173213.1 or IIM_RS14320 or IIM_RS13795 or WP_002173124.1

C5-branched dibasic acid metabolism
1. (3S)-citryl-CoA oxaloacetate-lyase (acetyl-CoA-forming)
   (3S)-Citryl-CoA <-> Acetyl-CoA + H+ + Oxaloacetate  (cytosol)
   Genes: IIM_RS21985 or IIM_RS27060

Oxidative phosphorylation
1. Cytochrome Cbb3 oxidase (Ubiquinol), EC 1.10.3.10
   4 H+ [cytosol] + 0.5 O2 [cytosol] + Ubiquinol-8 [cytosol] -> H2O [cytosol] + 4 H+ [extracellular space] + Ubiquinone-8 [cytosol]
   Genes: 1053229.3.2920_8.peg or 1053229.3.2921_7.peg or 1053229.3.2922_6.peg or 1053229.3.2923_5.peg
2. Inorganic Diphosphatase, EC 3.6.1.1
   H2O + Diphosphate -> H+ + 2 phosphate  (cytosol)
   Genes: IIM_RS09500 or WP_002172302.1

Nicotine degradation
1. 2,3-Dimethylmalate pyruvate-lyase
   2,3-Dimethylmalate <-> Propionate + Pyruvate  (cytosol)
   Genes: WP_002173964.1

Alkaloid synthesis
1. Ecgonine Isomerase, cytoplasmic
   ecgonine <-> pseudoecgonine  (cytosol)
   Genes: IIM_RS07985

tRNA Charging
1. glutamyl-tRNA reductase, EC 1.2.1.70
   L-Glutamyl-tRNA(Glu) + H+ + NADPH -> L-Glutamate 1-semialdehyde + NADP+ + tRNA (Glu)  (cytosol)
   Genes: IIM_RS16720 or WP_002173633.1
2. Glutamyl-tRNA synthetase, EC 6.1.1.17
   ATP + L-glutamate + tRNA (Glu) -> AMP + L-Glutamyl-tRNA(Glu) + Diphosphate  (cytosol)
   Genes: IIM_RS26805

Arachidonic acid metabolism
1. Glutathione Peroxidase, EC 1.11.1.9
   5(S)-HPETE(1-) + 2 Reduced glutathione -> 5(S)-HETE + Oxidized glutathione + H2O  (cytosol)
   Genes: WP_002171611.1

Biosynthesis of siderophore group nonribosomal peptides
1. isochorismatase, EC 3.3.2.1
   H2O + Isochorismate -> 2,3-Dihydro-2,3-dihydroxybenzoate + Pyruvate  (cytosol)
   Genes: IIM_RS25060 or WP_002174619.1 or WP_002171889.1 or IIM_RS10170 or IIM_RS10165 or WP_002172433.1 or WP_033718827.1 or WP_002174531.1 or IIM_RS04100 or WP_002171781.1 or WP_002171221.1 or WP_002175163.1 or IIM_RS22295 or IIM_RS15725

Taurine and hypotaurine metabolism
1. 3-Sulfoalanine Carboxy-Lyase, EC 4.1.1.15, 4.1.1.29
   L-cysteate(1-) + H+ -> CO2 + Taurine  (cytosol)
   Genes: WP_002174537.1 or IIM_RS14260 or WP_002173204.1
2. L-arginine:taurine amidinotransferase
   L-arginine + Taurine <-> Ornithine + Taurocyamine  (cytosol)
   Genes: IIM_RS11610 or IIM_RS23730

Histone phosphorylation
1. [Protein]-L-serine epimerase
   Protein serine <-> [Protein]-D-serine  (cytosol)
   Genes: WP_029952845.1 or IIM_RS16800
2. ATP:protein-L-histidine N(pi)-phosphotransferase
   ATP + Protein histidine -> ADP + H+ + Protein N-pros-phosphohistidine  (cytosol)
   Genes: WP_002173760.1 or IIM_RS17420

Limonene and pinene degradation
1. cis-2-Methyl-5-isopropylhexa-2,5-dienal dehydrogenase
   cis-2-Methyl-5-isopropylhexa-2,5-dienal + H2O + NAD+ <-> cis-2-Methyl-5-isopropylhexa-2,5-dienoic acid + 2 H+ + NADH  (cytosol)
   Genes: IIM_RS07700 or WP_002171941.1 or IIM_RS13460 or WP_002173075.1
2. trans-2-Methyl-5-isopropylhexa-2,5-dienal dehydrogenase
   H2O + NAD+ + trans-2-Methyl-5-isopropylhexa-2,5-dienal <-> 2 H+ + NADH + trans-2-Methyl-5-isopropylhexa-2,5-dienoic acid  (cytosol)
   Genes: WP_002173075.1 or IIM_RS07700 or WP_002171941.1 or IIM_RS13460

Primary amine metabolism
1. N-Methyl-2-oxoglutaramate methylamidohydrolase
   H2O + N-Methyl-2-oxoglutaramate <-> 2-Oxoglutarate + methylammonium  (cytosol)
   Genes: WP_002173465.1 or WP_002170590.1 or WP_002171552.1

Cyanoamino acid metabolism
1. (Z)-phenylacetaldehyde-oxime hydro-lyase
   (Z)-Phenylacetaldehyde oxime <-> Benzyl cyanide + H2O  (cytosol)
   Genes: WP_002175334.1 or IIM_RS05880 or IIM_RS26035 or WP_033719349.1

Aminophosphonate metabolism
1. phosphonoacetaldehyde hydrolase, EC 3.11.1.1
   H2O + Phosphonoacetaldehyde -> Acetaldehyde + phosphate  (cytosol)
   Genes: IIM_RS02750 or WP_033718820.1

Bile acid synthesis
1. Palmitoyl Coenzyme A Hydrolase
   choloyl-CoA(4-) + H2O -> Cholate + CoA + H+  (cytosol)
   Genes: IIM_RS07330 or WP_002171869.1
2. Alcohol Dehydrogenase Bile Acid Biosynthesis
   NAD+ + 5beta-cholestane-3alpha,7alpha,26-triol <-> H+ + NADH + 3alpha,7alpha-dihydroxy-5beta-cholestan-26-al  (cytosol)
   Genes: WP_002172789.1 or IIM_RS06915 or WP_002172079.1 or IIM_RS08850 or WP_002170680.1 or IIM_RS16240 or WP_002171747.1 or WP_002172171.1

Lipoate metabolism
1. RE1944, EC 2.3.1.65
   ATP + Lipoate <-> lipoyl-AMP(1-) + Diphosphate  (cytosol)
   Genes: IIM_RS01590

Isoquinoline alkaloid biosynthesis
1. (R)-reticuline:NADP+ oxidoreductase
   1,2-Dehydroreticulinium + NADPH <-> NADP+ + (R)-Reticuline  (cytosol)
   Genes: IIM_RS08285
2. S-Adenosyl-L-methionine:unsaturated-phospholipid methyltransferase
   S-Adenosyl-L-methionine + Phospholipid olefinic fatty acid <-> S-Adenosyl-L-homocysteine + H+ + Phospholipid methylene fatty acid  (cytosol)
   Genes: IIM_RS03775

Carbon fixation in photosynthetic organisms
1. Sedoheptulose 1,7-bisphosphate 1-phosphohydrolase
   H2O + Sedoheptulose 1,7-bisphosphate -> phosphate + Sedoheptulose 7-phosphate  (cytosol)
   Genes: WP_002171066.1

Naphthalene degradation
1. Acetyl-CoA:acetoacetyl-CoA transferase, alpha subunit (EC 2.8.3.8), EC 2.8.3.-
   Naphthyl-2-methyl-succinic acid + Succinyl-CoA <-> Naphthyl-2-methyl-succinyl-CoA + Succinate  (cytosol)
   Genes: IIM_RS07030 and IIM_RS07035

Others
1. triphosphoribosyl-dephospho-CoA synthase
   ATP + Dephospho-CoA + H+ <-> Adenine + 2-(5-triphosphoribosyl)-3-dephospho-CoA  (cytosol)
   Genes: WP_000517539.1 or IIM_RS13905 or IIM_RS20725
2. Peptide-methionine thioredoxin-disulfide S-oxidoreductase
   H2O + Peptide-L-methionine + Oxidized thioredoxin <-> Peptide-L-methionine (R)-S-oxide + Reduced thioredoxin  (cytosol)
   Genes: IIM_RS21330